One subsystem of Path2Models BMID000000142459, a genome-scale metabolic model of Octadecabacter arcticus 238: 1 reaction and 1 gene.
The model assigns no subsystems; reactions are grouped by the KEGG pathway of their KEGG reaction, so a group may be only a fragment of its pathway. Arrows are two-way because the pipeline did not curate directions.

reaction | equation | compartment | EC | gene rule | PMID
(1S,2R)-1-C-(indol-3-yl)glycerol 3-phosphate D-glyceraldehyde-3-phosphate-lyase | indole + D-glyceraldehyde 3-phosphate ⇌ (1S,2R)-1-C-(indol-3-yl)glycerol 3-phosphate(2-) | intracellular | 4.1.2.8, 4.2.1.20 | OA238_c30140 | -

Subsystem: Benzoxazinoid biosynthesis